Metabolic pathways - Octopus sinensis (East Asian common octopus) (part 6 of 10)
KEGG pathway osn01100
Organism: Octopus sinensis (East Asian common octopus) (Eukaryotes > Animals > other Protostomes > Mollusks)
Genes are placed on KEGG's reference pathway by orthology. The organism may not use every step.

[Further reactions]
* (Glc)3 (GlcNAc)2 (Man)9 (PP-Dol)1 + Protein asparagine <=> Dolichyl diphosphate + (Glc)3 (GlcNAc)2 (Man)9 (Asn)1. Protein asparagine + G00008 <=> Dolichyl diphosphate + G00009 (R05976, EC 2.4.99.18). Catalysed by dolichyl-diphosphooligosaccharide---protein glycosyltransferase: 115210343, 115210384; dolichyl-diphosphooligosaccharide---protein glycosyltransferase subunit 1 (ribophorin I): 115228873; dolichyl-diphosphooligosaccharide---protein glycosyltransferase subunit 2 (ribophorin II): 115211696; dolichyl-diphosphooligosaccharide---protein glycosyltransferase subunit DAD1/OST2: 115220850; dolichyl-diphosphooligosaccharide---protein glycosyltransferase subunit DDOST/WBP1: 115222605.
* ADP + Orthophosphate <=> ATP + H2O. ATP + H2O <=> ADP + Orthophosphate (R00086, EC 3.6.1.15, 3.6.1.5). Catalysed by apyrase: 115229858; nucleoside-triphosphatase: 115223537.
* D-Ribose 5-phosphate + D-Glyceraldehyde 3-phosphate + L-Glutamine <=> Pyridoxal phosphate. D-Ribose 5-phosphate + D-Glyceraldehyde 3-phosphate + L-Glutamine <=> Pyridoxal phosphate + L-Glutamate + 3 H2O + Orthophosphate (R10089, EC 4.3.3.6). Catalysed by pyridoxal 5'-phosphate synthase pdxS subunit: 115211795; pyridoxal 5'-phosphate synthase pdxT subunit: 115232318.
* Malonyl-[acyl-carrier protein] + Hexadecanoyl-[acp] <=> 3-Oxostearoyl-[acp]. Hexadecanoyl-[acp] + Malonyl-[acyl-carrier protein] <=> 3-Oxostearoyl-[acp] + Acyl-carrier protein + CO2 (R07762, EC 2.3.1.179, 2.3.1.199). Catalysed by 3-oxoacyl-[acyl-carrier-protein] synthase II: 115225786, 115227179, 115228148, 115228430; elongation of very long chain fatty acids protein 6: 115214027.
* Tetradecanoyl-[acp] <=> Tetradecanoic acid. Tetradecanoyl-[acp] + H2O <=> Acyl-carrier protein + Tetradecanoic acid (R08159, EC 3.1.2.14). Catalysed by fatty acid synthase, animal type: 115218869.
* Hexadecanoyl-[acp] <=> Hexadecanoic acid. Hexadecanoyl-[acp] + H2O <=> Acyl-carrier protein + Hexadecanoic acid (R01706, EC 2.3.1.85). Catalysed by fatty acid synthase, animal type: 115218869.
* Hexadecanoic acid <=> Palmitoyl-CoA. Palmitoyl-CoA + H2O <=> CoA + Hexadecanoic acid (R01274, EC 3.1.2.22). Catalysed by palmitoyl-protein thioesterase: 115222391.
* Palmitoyl-CoA + Retinol <=> CoA + Retinyl palmitate (R02367, EC 2.3.1.76). Catalysed by diacylglycerol O-acyltransferase 1: 115221438.
* Links Retinyl palmitate and Hexadecanoic acid + Retinol. Retinyl palmitate + H2O <=> Retinol + Hexadecanoic acid (R02368, EC 3.1.1.-). Catalysed by patatin-like phospholipase domain-containing protein 4: 115222363.
* Retinol <=> Retinal. Retinol + NAD+ <=> Retinal + NADH + H+ (R02124, EC 1.1.1.1, 1.1.1.105). Catalysed by S-(hydroxymethyl)glutathione dehydrogenase / alcohol dehydrogenase: 115213890; retinol dehydrogenase 16: 115214797; all-trans-retinol dehydrogenase (NAD+): 115209397, 115210961, 115223626.
* Retinal <=> Retinoate. Retinal + NAD+ + H2O <=> Retinoate + NADH + H+ (R02123, EC 1.2.1.36). Catalysed by retinal dehydrogenase: 115217862, 115217865, 115217972.
* Retinoate <=> all-trans-4-Hydroxyretinoic acid. Retinoate + [Reduced NADPH---hemoprotein reductase] + Oxygen <=> all-trans-4-Hydroxyretinoic acid + [Oxidized NADPH---hemoprotein reductase] + H2O (R08392, EC 1.14.14.1, 1.14.14.-). Catalysed by cytochrome P450 family 2 subfamily B: 115217139, 115217246, 115217542, 115231109, 115231157; cytochrome P450 family 2 subfamily C: 115231110; cytochrome P450 family 3 subfamily A: 115220571, 115220577, 115224699, 115224818, 115224836, 115228176; cytochrome P450 family 26 subfamily A: 115232380.
* Links Retinol and Retinyl ester. Acyl-CoA + Retinol <=> CoA + Retinyl ester (R02366, EC 2.3.1.76). Catalysed by diacylglycerol O-acyltransferase 1: 115221438.
* 11-cis-Retinol <=> 11-cis-Retinyl palmitate. Palmitoyl-CoA + 11-cis-Retinol <=> CoA + 11-cis-Retinyl palmitate (R08381, EC 2.3.1.76). Catalysed by diacylglycerol O-acyltransferase 1: 115221438.
* Retinol <=> Retinal. Retinol + NADP+ <=> Retinal + NADPH + H+ (R08379, EC 1.1.1.300). Catalysed by short-chain dehydrogenase/reductase 3: 115222602, 118767231; dehydrogenase/reductase SDR family member 4: 115214531; retinol dehydrogenase 11: 115219143; retinol dehydrogenase 12: 115210827, 115211011, 115216393, 115217269, 115217320, 115217906, 115222064, 115222246, 115225992, 115226161, 115226231, 115226902, 115227438, 115231525, 118765343; retinol dehydrogenase 13: 115225839, 115227735.
* CoA <=> Acyl-carrier protein. CoA + Apo-[acyl-carrier protein] <=> Adenosine 3',5'-bisphosphate + Acyl-carrier protein (R01625, EC 2.7.8.-). Catalysed by 4'-phosphopantetheinyl transferase: 115218490.
* Acetyl-CoA <=> Malonyl-CoA. Malonyl-CoA <=> Acetyl-CoA + CO2 (R00233, EC 4.1.1.9). Catalysed by malonyl-CoA decarboxylase: 115219920.
* Malonyl-CoA <=> Very-long-chain 3-oxoacyl-CoA. Very-long-chain acyl-CoA + Malonyl-CoA <=> Very-long-chain 3-oxoacyl-CoA + CO2 + CoA (R10825, EC 2.3.1.199). Catalysed by elongation of very long chain fatty acids protein 6: 115214027; elongation of very long chain fatty acids protein 4: 115218355, 115223492; elongation of very long chain fatty acids protein 7: 115213789, 115218688.
* Acetoacetyl-CoA <=> Acetoacetate. Succinyl-CoA + Acetoacetate <=> Succinate + Acetoacetyl-CoA (R00410, EC 2.8.3.5). Catalysed by 3-oxoacid CoA-transferase: 115224055.
* Acetoacetyl-CoA <=> Acetoacetate. ATP + Acetoacetate + CoA <=> AMP + Diphosphate + Acetoacetyl-CoA (R01357, EC 6.2.1.16). Catalysed by acetoacetyl-CoA synthetase: 115218123.
* Cholesterol <=> 7-Dehydrocholesterol. Cholesterol + Oxygen + NADH + H+ <=> 7-Dehydrocholesterol + NAD+ + 2 H2O (R11007, EC 1.14.19.21). Catalysed by cholesterol 7-desaturase: 115223821.
* Cholesterol <=> 7-Dehydrocholesterol. Cholesterol + Oxygen + NADPH + H+ <=> 7-Dehydrocholesterol + NADP+ + 2 H2O (R11008, EC 1.14.19.21). Catalysed by cholesterol 7-desaturase: 115223821.
* 24-Methylenecholesterol <=> 24-epi-Campesterol. 24-Methylenecholesterol + NADPH + H+ <=> 24-epi-Campesterol + NADP+ (R11096, EC 1.3.1.-). Catalysed by Delta24-sterol reductase: 115228593.
* beta-Alanine <=> beta-Alanyl-L-lysine. ATP + L-Lysine + beta-Alanine <=> ADP + Orthophosphate + beta-Alanyl-L-lysine (R00910, EC 6.3.2.11). Catalysed by carnosine synthase: 115220804, 115220869, 115220883, 115220906.
* beta-Alanine <=> Carnosine. ATP + L-Histidine + beta-Alanine <=> ADP + Orthophosphate + Carnosine (R01164, EC 6.3.2.11). Catalysed by carnosine synthase: 115220804, 115220869, 115220883, 115220906.
* Carnosine <=> beta-Alanyl-N(pi)-methyl-L-histidine. S-Adenosyl-L-methionine + Carnosine <=> S-Adenosyl-L-homocysteine + beta-Alanyl-N(pi)-methyl-L-histidine (R02144, EC 2.1.1.22). Catalysed by carnosine N-methyltransferase: 115214956.
* beta-Alanine <=> Carnosine. Carnosine + H2O <=> beta-Alanine + L-Histidine (R01166, EC 3.4.13.18). Catalysed by cytosolic nonspecific dipeptidase: 115213823, 115213824.
* beta-Alanine + N(pi)-Methyl-L-histidine <=> beta-Alanyl-N(pi)-methyl-L-histidine. ATP + N(pi)-Methyl-L-histidine + beta-Alanine <=> ADP + Orthophosphate + beta-Alanyl-N(pi)-methyl-L-histidine (R03286, EC 6.3.2.11). Catalysed by carnosine synthase: 115220804, 115220869, 115220883, 115220906.
* 3-Oxopropanoate <=> beta-Alanine. beta-Alanine + 2-Oxoglutarate <=> 3-Oxopropanoate + L-Glutamate (R00908, EC 2.6.1.19). Catalysed by 4-aminobutyrate aminotransferase / (S)-3-amino-2-methylpropionate transaminase: 115223499, 115223522.
* Propanoyl-CoA <=> (S)-Methylmalonyl-CoA. (S)-Methylmalonyl-CoA <=> Propanoyl-CoA + CO2 (R00923, EC 4.1.1.-). Catalysed by ethylmalonyl-CoA/methylmalonyl-CoA decarboxylase: 115214032.
* Methylmalonate <=> (R)-Methylmalonyl-CoA. Methylmalonate + CoA + ATP <=> (R)-Methylmalonyl-CoA + AMP + Diphosphate (R03383, EC 6.2.1.-). Catalysed by malonyl-CoA/methylmalonyl-CoA synthetase: 115210163.
* Propanoyl-CoA <=> 2-Methylacetoacetyl-CoA. Propanoyl-CoA + Acetyl-CoA <=> CoA + 2-Methylacetoacetyl-CoA (R00927, EC 2.3.1.16). Catalysed by acetyl-CoA acyltransferase 2: 115217007.
* Propanoyl-CoA <=> Enzyme N6-(S-propyldihydrolipoyl)lysine. Propanoyl-CoA + Enzyme N6-(dihydrolipoyl)lysine <=> CoA + Enzyme N6-(S-propyldihydrolipoyl)lysine (R10998, EC 2.3.1.168). Catalysed by 2-oxoisovalerate dehydrogenase E2 component (dihydrolipoyl transacylase): 115222222.
* 2,5-Dichloro-4-oxohex-2-enedioate <=> 2,5-Dichloro-carboxymethylenebut-2-en-4-olide. 2,5-Dichloro-carboxymethylenebut-2-en-4-olide + H2O <=> 2,5-Dichloro-4-oxohex-2-enedioate (R06835, EC 3.1.1.45). Catalysed by carboxymethylenebutenolidase: 115209710.
* L-Glutamate <=> L-Glutamine. L-Glutamine + H2O <=> L-Glutamate + Ammonia (R00256, EC 6.3.5.5). Catalysed by carbamoyl-phosphate synthase / aspartate carbamoyltransferase / dihydroorotase: 115211025.
* 2-Oxoglutaramate <=> 2-Oxoglutarate. 2-Oxoglutaramate + H2O <=> 2-Oxoglutarate + Ammonia (R00269, EC 3.5.1.3). Catalysed by omega-amidase: 115221687.
* 2-Oxoglutarate <=> L-Glutamate. 2 L-Glutamate + NAD+ <=> L-Glutamine + 2-Oxoglutarate + NADH + H+ (R00093, EC 1.4.1.14). Catalysed by glutamate synthase (NADH): 115223129.
* L-Glutamate <=> (S)-1-Pyrroline-5-carboxylate. (S)-1-Pyrroline-5-carboxylate + NAD+ + 2 H2O <=> L-Glutamate + NADH + H+ (R00707, EC 1.2.1.88). Catalysed by 1-pyrroline-5-carboxylate dehydrogenase: 115217850.
* 2-Oxoglutarate <=> L-Glutamate. L-Glutamate + NAD+ + H2O <=> 2-Oxoglutarate + Ammonia + NADH + H+ (R00243, EC 1.4.1.3). Catalysed by glutamate dehydrogenase (NAD(P)+): 115211648.
* Glycine + 2-Oxoglutarate <=> Glyoxylate + L-Glutamate. Glycine + H2O + Oxygen <=> Glyoxylate + Ammonia + Hydrogen peroxide (R00366, EC 1.4.3.3). Catalysed by D-amino-acid oxidase: 115215645.
* Glyoxylate <=> Glycolate. Glycolate + NADP+ <=> Glyoxylate + NADPH + H+ (R00465, EC 1.1.1.79). Catalysed by glyoxylate/hydroxypyruvate reductase: 115216620, 115217818, 115218137.
* Glyoxylate <=> (4R)-4-Hydroxy-2-oxoglutarate. (4R)-4-Hydroxy-2-oxoglutarate <=> Pyruvate + Glyoxylate (R00471, EC 4.1.3.16). Catalysed by 4-hydroxy-2-oxoglutarate aldolase: 115232061.
* (4R)-4-Hydroxy-2-oxoglutarate <=> L-erythro-4-Hydroxyglutamate. L-erythro-4-Hydroxyglutamate + 2-Oxoglutarate <=> (4R)-4-Hydroxy-2-oxoglutarate + L-Glutamate (R05052, EC 2.6.1.1). Catalysed by aspartate aminotransferase, cytoplasmic: 115219838, 118766256; aspartate aminotransferase, mitochondrial: 115221535.
* L-erythro-4-Hydroxyglutamate <=> L-1-Pyrroline-3-hydroxy-5-carboxylate. L-1-Pyrroline-3-hydroxy-5-carboxylate + NAD+ + 2 H2O <=> L-erythro-4-Hydroxyglutamate + NADH + H+ (R04444, EC 1.2.1.88). Catalysed by 1-pyrroline-5-carboxylate dehydrogenase: 115217850.
* L-erythro-4-Hydroxyglutamate <=> L-1-Pyrroline-3-hydroxy-5-carboxylate. L-1-Pyrroline-3-hydroxy-5-carboxylate + NADP+ + 2 H2O <=> L-erythro-4-Hydroxyglutamate + NADPH + H+ (R04445, EC 1.2.1.88). Catalysed by 1-pyrroline-5-carboxylate dehydrogenase: 115217850.
* L-erythro-4-Hydroxyglutamate <=> L-4-Hydroxyglutamate semialdehyde. L-erythro-4-Hydroxyglutamate + NADH + H+ <=> L-4-Hydroxyglutamate semialdehyde + NAD+ + H2O (R05051, EC 1.2.1.88). Catalysed by 1-pyrroline-5-carboxylate dehydrogenase: 115217850.
* Pyridoxine <=> Pyridoxine phosphate. ATP + Pyridoxine <=> ADP + Pyridoxine phosphate (R01909, EC 2.7.1.35). Catalysed by pyridoxine kinase: 115231685.
* Pyridoxine <=> Pyridoxine phosphate. Pyridoxine + Orthophosphate <=> Pyridoxine phosphate + H2O (R01911, EC 3.1.3.74). Catalysed by pyridoxal phosphate phosphatase PHOSPHO2: 115215931.
* Hydroxypyruvate <=> 2-Hydroxy-3-oxopropanoate (R01394, EC 5.3.1.22). Catalysed by hydroxypyruvate isomerase: 115215071.
* Glycine <=> L-2-Amino-3-oxobutanoic acid. Acetyl-CoA + Glycine <=> CoA + L-2-Amino-3-oxobutanoic acid (R00371, EC 2.3.1.29). Catalysed by glycine C-acetyltransferase: 115209329.
* Glycine <=> L-Threonine. L-Threonine <=> Glycine + Acetaldehyde (R00751, EC 4.1.2.48). Catalysed by threonine aldolase: 115223084, 115223085, 115223320, 115229460.
* L-Threonine <=> L-2-Amino-3-oxobutanoic acid. L-Threonine + NAD+ <=> L-2-Amino-3-oxobutanoic acid + NADH + H+ (R01465, EC 1.1.1.103). Catalysed by threonine 3-dehydrogenase: 115222132.
* D-Aspartate <=> Oxaloacetate. D-Aspartate + H2O + Oxygen <=> Oxaloacetate + Ammonia + Hydrogen peroxide (R00359, EC 1.4.3.1). Catalysed by D-aspartate oxidase: 115226122, 115226586.
* Acetate <=> Acetyl adenylate. ATP + Acetate <=> Diphosphate + Acetyl adenylate (R00316, EC 6.2.1.1). Catalysed by acetyl-CoA synthetase: 115213957, 115217101.
* Acetyl adenylate <=> Acetyl-CoA. Acetyl adenylate + CoA <=> AMP + Acetyl-CoA (R00236, EC 6.2.1.1). Catalysed by acetyl-CoA synthetase: 115213957, 115217101.
* Acetaldehyde <=> Acetate. Acetaldehyde + NAD+ + H2O <=> Acetate + NADH + H+ (R00710, EC 1.2.1.3). Catalysed by aldehyde dehydrogenase (NAD+): 115209315, 115217872, 115219110, 115222823; aldehyde dehydrogenase family 9 member A1: 115225913; aldehyde dehydrogenase family 7 member A1: 115218057.
* Acetaldehyde <=> Acetate. Acetaldehyde + NADP+ + H2O <=> Acetate + NADPH + H+ (R00711, EC 1.2.1.5). Catalysed by aldehyde dehydrogenase (NAD(P)+): 115209545.
* Pyruvate <=> (R)-Lactate. (R)-Lactate + 2 Ferricytochrome c <=> Pyruvate + 2 Ferrocytochrome c + 2 H+ (R00197, EC 1.1.2.4). Catalysed by D-lactate dehydrogenase (cytochrome): 115216446.
* Acetyl phosphate <=> Acetate. Acetyl phosphate + H2O <=> Acetate + Orthophosphate (R00317, EC 3.6.1.7). Catalysed by acylphosphatase: 115217493.
* Pyruvate <=> Acetyl-CoA. Pyruvate + CoA + NAD+ <=> Acetyl-CoA + CO2 + NADH + H+ (R00209, EC 1.2.1.104). Catalysed by pyruvate dehydrogenase E1 component subunit alpha: 115209657; pyruvate dehydrogenase E1 component subunit beta: 115210811; dihydrolipoyl dehydrogenase: 115212731; pyruvate dehydrogenase E2 component (dihydrolipoyllysine-residue acetyltransferase): 115212314, 115230911.
* Pyruvate <=> L-Cysteine. L-Cysteine + H2O <=> Hydrogen sulfide + Pyruvate + Ammonia (R00782, EC 4.4.1.1, 4.4.1.13). Catalysed by kynurenine---oxoglutarate transaminase / cysteine-S-conjugate beta-lyase / glutamine---phenylpyruvate transaminase: 115232476; cystathionine gamma-lyase: 115223921.
* L-Cystine <=> Thiocysteine. L-Cystine + H2O <=> Pyruvate + Ammonia + Thiocysteine (R02408, EC 4.4.1.1, 4.4.1.13). Catalysed by kynurenine---oxoglutarate transaminase / cysteine-S-conjugate beta-lyase / glutamine---phenylpyruvate transaminase: 115232476; cystathionine gamma-lyase: 115223921.
* L-Cysteate <=> 3-Sulfopyruvate. L-Cysteate + 2-Oxoglutarate <=> 3-Sulfopyruvate + L-Glutamate (R02433, EC 2.6.1.1). Catalysed by aspartate aminotransferase, cytoplasmic: 115219838, 118766256; aspartate aminotransferase, mitochondrial: 115221535.
* Pyruvate <=> Mercaptopyruvate. Mercaptopyruvate + Thioredoxin <=> Hydrogen sulfide + Pyruvate + Thioredoxin disulfide (R03105, EC 2.8.1.2). Catalysed by thiosulfate/3-mercaptopyruvate sulfurtransferase: 115212806, 115213355, 115213494, 115227160.
* 3-Sulfinylpyruvate <=> 3-Sulfino-L-alanine. 3-Sulfino-L-alanine + 2-Oxoglutarate <=> 3-Sulfinylpyruvate + L-Glutamate (R02619, EC 2.6.1.1). Catalysed by aspartate aminotransferase, cytoplasmic: 115219838, 118766256; aspartate aminotransferase, mitochondrial: 115221535.
* 3-Sulfino-L-alanine <=> L-Cysteine. L-Cysteine + Oxygen <=> 3-Sulfino-L-alanine (R00893, EC 1.13.11.20). Catalysed by cysteine dioxygenase: 115219906.
* L-Cysteine + [Enzyme]-cysteine <=> [Enzyme]-S-sulfanylcysteine. [Enzyme]-cysteine + L-Cysteine <=> [Enzyme]-S-sulfanylcysteine + L-Alanine (R07460, EC 2.8.1.7). Catalysed by cysteine desulfurase: 115211785.
* 3-Sulfino-L-alanine <=> Hypotaurine. 3-Sulfino-L-alanine <=> Hypotaurine + CO2 (R02466, EC 4.1.1.15, 4.1.1.29). Catalysed by glutamate decarboxylase: 115220799; sulfinoalanine decarboxylase / aspartate 1-decarboxylase: 115213455.
* Taurine <=> L-Cysteate. L-Cysteate <=> Taurine + CO2 (R01682, EC 4.1.1.15, 4.1.1.29). Catalysed by glutamate decarboxylase: 115220799; sulfinoalanine decarboxylase / aspartate 1-decarboxylase: 115213455.
* Hypotaurine <=> Taurine. Hypotaurine + NADPH + H+ + Oxygen <=> Taurine + NADP+ + H2O (R12959, EC 1.8.1.-). Catalysed by dimethylaniline monooxygenase (N-oxide forming) / hypotaurine monooxygenase: 115230775.
* Mercaptopyruvate <=> L-Cysteine. L-Cysteine + 2-Oxoglutarate <=> Mercaptopyruvate + Glutamate (R00896, EC 2.6.1.1). Catalysed by aspartate aminotransferase, cytoplasmic: 115219838, 118766256; aspartate aminotransferase, mitochondrial: 115221535.
* Phosphoenolpyruvate <=> Pyruvate. Nucleoside triphosphate + Pyruvate <=> NDP + Phosphoenolpyruvate (R02320, EC 2.7.1.40). Catalysed by pyruvate kinase: 115219823, 115220020, 115229216.
* 2-Oxoglutarate <=> Succinyl-CoA. 2-Oxoglutarate + CoA + NAD+ <=> Succinyl-CoA + CO2 + NADH + H+ (R08549, EC 1.2.1.105). Catalysed by 2-oxoglutarate dehydrogenase E1 component: 115211732; dihydrolipoyl dehydrogenase: 115212731; 2-oxoglutarate dehydrogenase E2 component (dihydrolipoamide succinyltransferase): 115217349.
* trans,trans-Farnesyl diphosphate <=> Squalene. 2 trans,trans-Farnesyl diphosphate + NADPH + H+ <=> Squalene + 2 Diphosphate + NADP+ (R06223, EC 2.5.1.21). Catalysed by farnesyl-diphosphate farnesyltransferase: 115232110.
* Lanosterol <=> 4,4-Dimethyl-5alpha-cholesta-8,14,24-trien-3beta-ol. Lanosterol + 6 Reduced ferredoxin + 6 H+ + 3 Oxygen <=> 4,4-Dimethyl-5alpha-cholesta-8,14,24-trien-3beta-ol + Formate + 6 Oxidized ferredoxin + 4 H2O (R12323, EC 1.14.15.36). Catalysed by sterol 14alpha-demethylase: 115229399.
* Desmosterol <=> Cholesterol. Cholesterol + NADP+ <=> Desmosterol + H+ + NADPH (R01457, EC 1.3.1.72). Catalysed by Delta24-sterol reductase: 115228593.
* 7-Dehydrodesmosterol <=> 7-Dehydrocholesterol. 7-Dehydrodesmosterol + NADPH + H+ <=> 7-Dehydrocholesterol + NADP+ (R07507, EC 1.3.1.72). Catalysed by Delta24-sterol reductase: 115228593.
* Lathosterol <=> 5alpha-Cholesta-7,24-dien-3beta-ol. Lathosterol + NADP+ <=> 5alpha-Cholesta-7,24-dien-3beta-ol + NADPH + H+ (R05703, EC 1.3.1.72). Catalysed by Delta24-sterol reductase: 115228593.
* 2-Methylpropanoyl-CoA <=> 2-Methylprop-2-enoyl-CoA. 2-Methylpropanoyl-CoA + Acceptor <=> 2-Methylprop-2-enoyl-CoA + Reduced acceptor (R02661, EC 1.3.8.1, 1.3.8.5, 1.3.8.7). Catalysed by butyryl-CoA dehydrogenase: 115213107; acyl-CoA dehydrogenase: 115228127; short-chain 2-methylacyl-CoA dehydrogenase: 115219213.
* 2-Methylprop-2-enoyl-CoA <=> (S)-3-Hydroxyisobutyryl-CoA. 2-Methylprop-2-enoyl-CoA + H2O <=> (S)-3-Hydroxyisobutyryl-CoA (R04224, EC 4.2.1.17). Catalysed by enoyl-CoA hydratase: 115209316.
* (S)-3-Hydroxyisobutyryl-CoA <=> (S)-3-Hydroxyisobutyrate. (S)-3-Hydroxyisobutyryl-CoA + H2O <=> CoA + (S)-3-Hydroxyisobutyrate (R05064, EC 3.1.2.4). Catalysed by 3-hydroxyisobutyryl-CoA hydrolase: 115220682.
* (S)-3-Hydroxyisobutyrate <=> (S)-Methylmalonate semialdehyde. (S)-3-Hydroxyisobutyrate + NAD+ <=> (S)-Methylmalonate semialdehyde + NADH + H+ (R05066, EC 1.1.1.31). Catalysed by 3-hydroxyisobutyrate dehydrogenase: 115221100.
* (S)-Methylmalonate semialdehyde <=> Propanoyl-CoA. (S)-Methylmalonate semialdehyde + CoA + NAD+ <=> Propanoyl-CoA + CO2 + NADH + H+ (R00935, EC 1.2.1.27). Catalysed by malonate-semialdehyde dehydrogenase (acetylating) / methylmalonate-semialdehyde dehydrogenase: 115217127.
* (S)-Methylmalonate semialdehyde <=> Methylmalonate. (S)-Methylmalonate semialdehyde + NAD+ + H2O <=> Methylmalonate + NADH + H+ (R03869, EC 1.2.1.3). Catalysed by aldehyde dehydrogenase (NAD+): 115209315, 115217872, 115219110, 115222823; aldehyde dehydrogenase family 9 member A1: 115225913; aldehyde dehydrogenase family 7 member A1: 115218057.
* (S)-Methylmalonate semialdehyde <=> L-3-Aminoisobutanoate. L-3-Aminoisobutanoate + 2-Oxoglutarate <=> (S)-Methylmalonate semialdehyde + L-Glutamate (R04188, EC 2.6.1.22). Catalysed by 4-aminobutyrate aminotransferase / (S)-3-amino-2-methylpropionate transaminase: 115223499, 115223522.
* 2-Methylpropanoyl-CoA <=> [Dihydrolipoyllysine-residue (2-methylpropanoyl)transferase] S-(2-methylpropanoyl)dihydrolipoyllysine. 2-Methylpropanoyl-CoA + Enzyme N6-(dihydrolipoyl)lysine <=> CoA + [Dihydrolipoyllysine-residue (2-methylpropanoyl)transferase] S-(2-methylpropanoyl)dihydrolipoyllysine (R02662, EC 2.3.1.168). Catalysed by 2-oxoisovalerate dehydrogenase E2 component (dihydrolipoyl transacylase): 115222222.
* (9Z,12Z,15Z)-Octadecatrienoic acid <=> Phosphatidylcholine. Phosphatidylcholine + H2O <=> 1-Acyl-sn-glycero-3-phosphocholine + (9Z,12Z,15Z)-Octadecatrienoic acid (R07859, EC 3.1.1.4). Catalysed by secretory phospholipase A2: 115220628, 115231037, 115232337, 115232636, 118762307; cytosolic phospholipase A2: 115209667; calcium-independent phospholipase A2: 115215664.
* Phosphatidylcholine <=> Phosphatidate. Phosphatidylcholine + H2O <=> Phosphatidate + Choline (R01310, EC 3.1.4.4). Catalysed by phospholipase D1/2: 115222875; phospholipase D3/4: 115217137, 115217370.
* Phosphatidylcholine <=> Phosphatidylserine. Phosphatidylcholine + L-Serine <=> Phosphatidylserine + Choline (R07377). Catalysed by phosphatidylserine synthase 1: 115209963.
* Phenylpyruvate <=> 2-Hydroxyphenylacetate. Phenylpyruvate + Oxygen <=> 2-Hydroxyphenylacetate + CO2 (R01372, EC 1.13.11.27). Catalysed by 4-hydroxyphenylpyruvate dioxygenase: 115226087.
* Phenylpyruvate <=> 2-Hydroxy-3-phenylpropenoate (R01378, EC 5.3.2.1). Catalysed by phenylpyruvate tautomerase: 115221580, 115221638.
* Phenylacetic acid <=> Phenylacetaldehyde. Phenylacetaldehyde + NAD+ + H2O <=> Phenylacetic acid + NADH + H+ (R02536, EC 1.2.1.5). Catalysed by aldehyde dehydrogenase (NAD(P)+): 115209545.
* Phenylacetic acid <=> Phenylacetaldehyde. Phenylacetaldehyde + NADP+ + H2O <=> Phenylacetic acid + NADPH + H+ (R02537, EC 1.2.1.5). Catalysed by aldehyde dehydrogenase (NAD(P)+): 115209545.
* 3-Fumarylpyruvate <=> Fumarate + Pyruvate. 3-Fumarylpyruvate + H2O <=> Fumarate + Pyruvate (R01085, EC 3.7.1.5). Catalysed by acylpyruvate hydrolase: 115232625.
* L-Phenylalanine <=> Phenethylamine. L-Phenylalanine <=> Phenethylamine + CO2 (R00699, EC 4.1.1.28). Catalysed by aromatic-L-amino-acid/L-tryptophan decarboxylase: 115209145, 115209452.
* L-Tyrosine + 3,4-Dihydroxy-L-phenylalanine <=> Dopaquinone. 3,4-Dihydroxy-L-phenylalanine + L-Tyrosine + Oxygen <=> Dopaquinone + 3,4-Dihydroxy-L-phenylalanine + H2O (R02078, EC 1.14.18.1). Catalysed by tyrosinase: 115219783.
* 3-(4-Hydroxyphenyl)pyruvate <=> 2-Hydroxy-3-(4-hydroxyphenyl)propenoate (R03342, EC 5.3.2.1). Catalysed by phenylpyruvate tautomerase: 115221580, 115221638.
* 4-Hydroxyphenylacetaldehyde <=> 4-Hydroxyphenylacetate. 4-Hydroxyphenylacetaldehyde + NAD+ + H2O <=> 4-Hydroxyphenylacetate + NADH + H+ (R02695, EC 1.2.1.5). Catalysed by aldehyde dehydrogenase (NAD(P)+): 115209545.
* 4-Hydroxyphenylacetaldehyde <=> 4-Hydroxyphenylacetate. 4-Hydroxyphenylacetaldehyde + NADP+ + H2O <=> 4-Hydroxyphenylacetate + NADPH + H+ (R02697, EC 1.2.1.5). Catalysed by aldehyde dehydrogenase (NAD(P)+): 115209545.
* Mandelonitrile <=> Prunasin. Prunasin + H2O <=> Mandelonitrile + D-Glucose (R02558, EC 3.2.1.21). Catalysed by beta-glucosidase: 115232559.
* Prunasin <=> Amygdalin. Prunasin + D-Glucose <=> Amygdalin + H2O (R02985, EC 3.2.1.21). Catalysed by beta-glucosidase: 115232559.
* Caffeate <=> Caffeoyl-CoA. ATP + Caffeate + CoA <=> AMP + Diphosphate + Caffeoyl-CoA (R01943, EC 6.2.1.12). Catalysed by 4-coumarate--CoA ligase: 115217415.
* Quercetin <=> Isoquercitrin. Isoquercitrin + H2O <=> Quercetin + beta-D-Glucose (R13065, EC 3.2.1.21). Catalysed by beta-glucosidase: 115232559.
* Ferulate <=> Feruloyl-CoA. ATP + Ferulate + CoA <=> AMP + Diphosphate + Feruloyl-CoA (R02194, EC 6.2.1.12). Catalysed by 4-coumarate--CoA ligase: 115217415.
* Sinapate <=> Sinapoyl-CoA. ATP + Sinapate + CoA <=> AMP + Diphosphate + Sinapoyl-CoA (R02221, EC 6.2.1.12). Catalysed by 4-coumarate--CoA ligase: 115217415.
* 5-Hydroxyferulic acid <=> 5-Hydroxyferuloyl-CoA. 5-Hydroxyferulic acid + CoA + ATP <=> 5-Hydroxyferuloyl-CoA + AMP + Diphosphate (R06583, EC 6.2.1.12). Catalysed by 4-coumarate--CoA ligase: 115217415.
* 4-Coumaryl alcohol <=> p-Hydroxyphenyl lignin (R04007, EC 1.11.1.7). Catalysed by peroxiredoxin 6: 115214980, 118760914.
* Coniferyl alcohol <=> Guaiacyl lignin (R02596, EC 1.11.1.7). Catalysed by peroxiredoxin 6: 115214980, 118760914.
* Sinapyl alcohol <=> Syringyl lignin (R03919, EC 1.11.1.7). Catalysed by peroxiredoxin 6: 115214980, 118760914.
* cis-Aconitate <=> Itaconate. cis-Aconitate <=> Itaconate + CO2 (R02243, EC 4.1.1.6). Catalysed by aconitate decarboxylase: 115223530.
* 2,3-Bisphospho-D-glycerate <=> 2-Phospho-D-glycerate. 2,3-Bisphospho-D-glycerate + H2O <=> 2-Phospho-D-glycerate + Orthophosphate (R09532, EC 3.1.3.80). Catalysed by multiple inositol-polyphosphate phosphatase / 2,3-bisphosphoglycerate 3-phosphatase: 115225400.
* D-Ribulose 5-phosphate <=> D-Ribulose. ATP + D-Ribulose <=> ADP + D-Ribulose 5-phosphate (R01526, EC 2.7.1.47). Catalysed by D-ribulokinase: 115216747.
* GMP <=> GDP. GDP + H2O <=> GMP + Orthophosphate (R00328, EC 3.6.1.5, 3.6.1.6). Catalysed by apyrase: 115229858; ectonucleoside triphosphate diphosphohydrolase 5/6: 115217554; soluble calcium-activated nucleotidase 1: 115211659; ectonucleoside triphosphate diphosphohydrolase 4: 115218930.
* GDP <=> GTP. GTP + H2O <=> GDP + Orthophosphate (R00335, EC 3.6.1.5). Catalysed by apyrase: 115229858.
* Guanosine 3',5'-bis(diphosphate) <=> GDP. Guanosine 3',5'-bis(diphosphate) + H2O <=> GDP + Diphosphate (R00336, EC 3.1.7.2). Catalysed by guanosine-3',5'-bis(diphosphate) 3'-pyrophosphohydrolase: 115219034.
* GDP <=> GTP. GTP + Pyruvate <=> GDP + Phosphoenolpyruvate (R00430, EC 2.7.1.40). Catalysed by pyruvate kinase: 115219823, 115220020, 115229216.
* GTP <=> 3',5'-Cyclic GMP. GTP <=> 3',5'-Cyclic GMP + Diphosphate (R00434, EC 4.6.1.1, 4.6.1.2). Catalysed by guanylate cyclase, other: 115214170, 115217220, 115223677; adenylate cyclase 1: 115219753; adenylate cyclase 5: 115225862; guanylate cyclase soluble subunit beta: 115221789; guanylate cyclase 2F: 115209871; atrial natriuretic peptide receptor 1: 115210555, 115214401, 115214911, 115214978, 115216228.
* 3',5'-Cyclic GMP <=> GMP. 3',5'-Cyclic GMP + H2O <=> GMP (R01234, EC 3.1.4.17, 3.1.4.35). Catalysed by dual 3',5'-cyclic-AMP and -GMP phosphodiesterase 11: 115209104, 115220834; calcium/calmodulin-dependent 3',5'-cyclic nucleotide phosphodiesterase: 115213196; retinal rod rhodopsin-sensitive cGMP 3',5'-cyclic phosphodiesterase subunit delta: 115224425; high affinity cGMP-specific 3',5'-cyclic phosphodiesterase 9: 115216444, 115221440; cGMP-specific 3',5'-cyclic phosphodiesterase, invertebrate: 115224075, 115224076, 115224077, 115224079, 115224080, 115224081, 115224083, 115224084, 115227121; cGMP-dependent 3',5'-cyclic phosphodiesterase: 115218295; cAMP and cAMP-inhibited cGMP 3',5'-cyclic phosphodiesterase 10: 115214492; cGMP-inhibited 3',5'-cyclic phosphodiesterase A: 115224274.
* Guanine <=> GMP. GMP + Diphosphate <=> Guanine + 5-Phospho-alpha-D-ribose 1-diphosphate (R01229, EC 2.4.2.8). Catalysed by hypoxanthine phosphoribosyltransferase: 115216604.
* Xanthine <=> Xanthosine 5'-phosphate. Xanthosine 5'-phosphate + Diphosphate <=> Xanthine + 5-Phospho-alpha-D-ribose 1-diphosphate (R02142, EC 2.4.2.8). Catalysed by hypoxanthine phosphoribosyltransferase: 115216604.
* Xanthosine 5'-phosphate <=> Xanthosine. Xanthosine 5'-phosphate + H2O <=> Xanthosine + Orthophosphate (R02719, EC 3.1.3.5). Catalysed by 5'-nucleotidase: 115214168, 115214895, 115223265, 115223288; 5'-nucleotidase: 115215794.
* Xanthosine <=> Xanthine. Xanthosine + Orthophosphate <=> Xanthine + alpha-D-Ribose 1-phosphate (R02297, EC 2.4.2.1). Catalysed by purine-nucleoside phosphorylase: 115217376, 115228740.
* dGTP <=> dGMP. dGTP + H2O <=> dGMP + Diphosphate (R01855, EC 3.6.1.-). Catalysed by XTP/dITP diphosphohydrolase: 115210684, 115229406, 115230896.
* Deoxyguanosine <=> dGMP. dGMP + H2O <=> Deoxyguanosine + Orthophosphate (R01968, EC 3.1.3.5, 3.1.3.89). Catalysed by 5'-nucleotidase: 115214168, 115214895, 115223265, 115223288; 5'-deoxynucleotidase: 115209730; 5'-nucleotidase: 115215794.
* Deoxyguanosine <=> Guanine. Deoxyguanosine + Orthophosphate <=> Guanine + 2-Deoxy-D-ribose 1-phosphate (R01969, EC 2.4.2.1). Catalysed by purine-nucleoside phosphorylase: 115217376, 115228740.
* Dihydrofolate <=> Folate. Dihydrofolate + NAD+ <=> Folate + NADH + H+ (R02235, EC 1.5.1.3). Catalysed by dihydrofolate reductase: 115216520.
* Folate <=> Tetrahydrofolate. Tetrahydrofolate + 2 NAD+ <=> Folate + 2 NADH + 2 H+ (R00937, EC 1.5.1.3). Catalysed by dihydrofolate reductase: 115216520.
* Tetrahydrofolate <=> 10-Formyltetrahydrofolate. 10-Formyltetrahydrofolate + NADP+ + H2O <=> Tetrahydrofolate + CO2 + NADPH + H+ (R00941, EC 1.5.1.6). Catalysed by formyltetrahydrofolate dehydrogenase: 115216749.
* 5,10-Methylenetetrahydrofolate <=> 5-Methyltetrahydrofolate. 5-Methyltetrahydrofolate + NADP+ <=> 5,10-Methylenetetrahydrofolate + NADPH + H+ (R01224, EC 1.5.1.53). Catalysed by methylenetetrahydrofolate reductase (NADPH): 115209099.
* Tetrahydrofolate <=> Folinic acid. Folinic acid + L-Glutamate <=> Tetrahydrofolate + N-Formyl-L-glutamate (R03189, EC 2.1.2.5). Catalysed by glutamate formiminotransferase / formiminotetrahydrofolate cyclodeaminase: 115216718.
* Folinic acid <=> 5,10-Methenyltetrahydrofolate. ATP + Folinic acid + H+ <=> ADP + Orthophosphate + 5,10-Methenyltetrahydrofolate (R02301, EC 6.3.3.2). Catalysed by 5-formyltetrahydrofolate cyclo-ligase: 115215612.
* 5,10-Methenyltetrahydrofolate <=> 5-Formiminotetrahydrofolate. 5-Formiminotetrahydrofolate + H+ <=> 5,10-Methenyltetrahydrofolate + Ammonia (R02302, EC 4.3.1.4). Catalysed by glutamate formiminotransferase / formiminotetrahydrofolate cyclodeaminase: 115216718.
* Tetrahydrofolate <=> 10-Formyltetrahydrofolate. L-Methionyl-tRNA + 10-Formyltetrahydrofolate <=> Tetrahydrofolate + N-Formylmethionyl-tRNA (R03940, EC 2.1.2.9). Catalysed by methionyl-tRNA formyltransferase: 115219861.
* Tetrahydrofolate <=> 5,10-Methenyltetrahydrofolate. 5'-Phosphoribosylglycinamide + 5,10-Methenyltetrahydrofolate + H2O <=> 5'-Phosphoribosyl-N-formylglycinamide + Tetrahydrofolate (R04326, EC 2.1.2.2). Catalysed by phosphoribosylamine--glycine ligase / phosphoribosylglycinamide formyltransferase / phosphoribosylformylglycinamidine cyclo-ligase: 115209602.
* Folate <=> Tetrahydrofolate. Tetrahydrofolate + 2 NADP+ <=> Folate + 2 NADPH + 2 H+ (R00940, EC 1.5.1.3). Catalysed by dihydrofolate reductase: 115216520.
* Dihydrofolate <=> Folate. Dihydrofolate + NADP+ <=> Folate + NADPH + H+ (R02236, EC 1.5.1.3). Catalysed by dihydrofolate reductase: 115216520.
* Methanethiol <=> Hydrogen sulfide. Methanethiol + Oxygen + H2O <=> Hydrogen sulfide + Formaldehyde + Hydrogen peroxide (R01851, EC 1.8.3.4). Catalysed by methanethiol oxidase: 115222148.
* Thiosulfate <=> Sulfite. Thiosulfate + Cyanide ion <=> Sulfite + Thiocyanate (R01931, EC 2.8.1.1). Catalysed by thiosulfate/3-mercaptopyruvate sulfurtransferase: 115212806, 115213355, 115213494, 115227160.
* ADP <=> AMP. ADP + H2O <=> AMP + Orthophosphate (R00122, EC 3.6.1.5). Catalysed by apyrase: 115229858.
* AMP <=> Adenosine. ATP + Adenosine <=> ADP + AMP (R00185, EC 2.7.1.20). Catalysed by adenosine kinase: 115220501, 115225481.
* Adenosine <=> Adenine. Adenosine + Orthophosphate <=> Adenine + alpha-D-Ribose 1-phosphate (R01561, EC 2.4.2.1). Catalysed by purine-nucleoside phosphorylase: 115217376, 115228740; purine-nucleoside/S-methyl-5'-thioadenosine phosphorylase / adenosine deaminase: 115209127.
* AMP <=> Adenine. AMP + Diphosphate <=> Adenine + 5-Phospho-alpha-D-ribose 1-diphosphate (R00190, EC 2.4.2.7). Catalysed by adenine phosphoribosyltransferase: 115221452.
